# Nucleotide metabolism - Mycoplasma iguanae
KEGG pathway migu01232
Organism: Mycoplasma iguanae (Prokaryotes > Bacteria > Mycoplasmatota > Mycoplasma)
Projected from a reference pathway through KEGG orthologs, so not all of it need apply to this organism.
Only part of this genome's gene assignments is listed here.
Class: Pathway map

Deoxyribonucleotide biosynthesis, ADP/GDP/CDP/UDP => dATP/dGTP/dCTP/dUTP (module M00053, partly present)
(1) ADP => dADP. dADP + Thioredoxin disulfide + H2O <=> Thioredoxin + ADP (R02017, EC 1.17.4.1). Catalysed by ribonucleoside-diphosphate reductase alpha chain: nrdE (NV226_00230); ribonucleoside-diphosphate reductase beta chain: nrdF (NV226_00220).
(2) dADP <=> dATP. Reaction R01137.
(3) New starting compound: GDP => dGDP. dGDP + Thioredoxin disulfide + H2O <=> GDP + Thioredoxin (R02019, EC 1.17.4.1). Catalysed by ribonucleoside-diphosphate reductase alpha chain: nrdE; ribonucleoside-diphosphate reductase beta chain: nrdF.
(4) dGDP <=> dGTP. Reaction R01857.
(5) New starting compound: CDP => dCDP. dCDP + Thioredoxin disulfide + H2O <=> Thioredoxin + CDP (R02024, EC 1.17.4.1). Catalysed by ribonucleoside-diphosphate reductase alpha chain: nrdE; ribonucleoside-diphosphate reductase beta chain: nrdF.
(6) dCDP <=> dCTP. Reaction R02326.
(7) New starting compound: UDP <=> dUDP. dUDP + Thioredoxin disulfide + H2O <=> Thioredoxin + UDP (R02018, EC 1.17.4.1). Catalysed by ribonucleoside-diphosphate reductase alpha chain: nrdE; ribonucleoside-diphosphate reductase beta chain: nrdF.
(8) dUDP <=> dUTP. Reaction R02331.

Pyrimidine deoxyribonucleotide biosynthesis, UDP => dTTP (module M00938, partly present)
(1) UDP <=> dUDP. Reaction R02018 (nrdE, nrdF), as in step 7 of module M00053.
(2) dUDP <=> dUTP. Reaction R02331.
(3) dUTP => dUMP. Reaction R02100.
(4) dUMP => dTMP. dUMP + 5,10-Methylenetetrahydrofolate <=> Dihydrofolate + dTMP (R02101, EC 2.1.1.45). Catalysed by thymidylate synthase: thyA (NV226_02200).
(5) dTMP => dTDP. ATP + dTMP <=> ADP + dTDP (R02094, EC 2.7.4.9). Catalysed by dTMP kinase: tmk (NV226_00405).
(6) dTDP <=> dTTP. Reaction R02093.

Further reactions
Inosine <=> Hypoxanthine. Inosine + Orthophosphate <=> Hypoxanthine + alpha-D-Ribose 1-phosphate (R01863, EC 2.4.2.1). Catalysed by purine-nucleoside phosphorylase: deoD (NV226_00840).
GMP <=> GDP. ATP + GMP <=> ADP + GDP (R00332, EC 2.7.4.8). Catalysed by guanylate kinase: gmk (NV226_00345).
UMP <=> UDP. ATP + UMP <=> ADP + UDP (R00158, EC 2.7.4.22). Catalysed by uridylate kinase: pyrH (NV226_03115).
Guanosine <=> Guanine. Guanosine + Orthophosphate <=> Guanine + alpha-D-Ribose 1-phosphate (R02147, EC 2.4.2.1). Catalysed by purine-nucleoside phosphorylase: deoD.
Hypoxanthine => IMP. IMP + Diphosphate <=> Hypoxanthine + 5-Phospho-alpha-D-ribose 1-diphosphate (R01132, EC 2.4.2.8). Catalysed by hypoxanthine phosphoribosyltransferase: hpt (NV226_02525).
Deoxyguanosine <=> Guanine. Deoxyguanosine + Orthophosphate <=> Guanine + 2-Deoxy-D-ribose 1-phosphate (R01969, EC 2.4.2.1). Catalysed by purine-nucleoside phosphorylase: deoD.
Guanine => GMP. GMP + Diphosphate <=> Guanine + 5-Phospho-alpha-D-ribose 1-diphosphate (R01229, EC 2.4.2.8). Catalysed by hypoxanthine phosphoribosyltransferase: hpt.
dGMP <=> dGDP. ATP + dGMP <=> ADP + dGDP (R02090, EC 2.7.4.8). Catalysed by guanylate kinase: gmk.
Uracil => UMP. UMP + Diphosphate <=> Uracil + 5-Phospho-alpha-D-ribose 1-diphosphate (R00966, EC 2.4.2.9). Catalysed by uracil phosphoribosyltransferase: upp (NV226_00855).
CMP <=> CDP. ATP + CMP <=> ADP + CDP (R00512, EC 2.7.4.25). Catalysed by CMP/dCMP kinase: cmk (NV226_01975).
Cytidine => Uridine. Cytidine + H2O <=> Uridine + Ammonia (R01878, EC 3.5.4.5). Catalysed by cytidine deaminase: cdd (NV226_01345).
dUMP => dUDP. ATP + dUMP <=> ADP + dUDP (R02098, EC 2.7.4.9). Catalysed by dTMP kinase: tmk.
Deoxyuridine => dUMP. ATP + Deoxyuridine <=> ADP + dUMP (R02099, EC 2.7.1.21). Catalysed by thymidine kinase: NV226_00925.
dCMP <=> dCDP. ATP + dCMP <=> ADP + dCDP (R01665, EC 2.7.4.25). Catalysed by CMP/dCMP kinase: cmk.
Deoxycytidine => Deoxyuridine. Deoxycytidine + H2O <=> Deoxyuridine + Ammonia (R02485, EC 3.5.4.5). Catalysed by cytidine deaminase: cdd.
Thymidine => dTMP. ATP + Thymidine <=> ADP + dTMP (R01567, EC 2.7.1.21). Catalysed by thymidine kinase: NV226_00925.
Adenosine <=> Adenine. Adenosine + Orthophosphate <=> Adenine + alpha-D-Ribose 1-phosphate (R01561, EC 2.4.2.1). Catalysed by purine-nucleoside phosphorylase: deoD.
Xanthine => Xanthosine 5'-phosphate. Xanthosine 5'-phosphate + Diphosphate <=> Xanthine + 5-Phospho-alpha-D-ribose 1-diphosphate (R02142, EC 2.4.2.8). Catalysed by hypoxanthine phosphoribosyltransferase: hpt.
Xanthosine <=> Xanthine. Xanthosine + Orthophosphate <=> Xanthine + alpha-D-Ribose 1-phosphate (R02297, EC 2.4.2.1). Catalysed by purine-nucleoside phosphorylase: deoD.
Deoxyinosine <=> Hypoxanthine. Deoxyinosine + Orthophosphate <=> Hypoxanthine + 2-Deoxy-D-ribose 1-phosphate (R02748, EC 2.4.2.1). Catalysed by purine-nucleoside phosphorylase: deoD.
Deoxyadenosine <=> Adenine. Deoxyadenosine + Orthophosphate <=> Adenine + 2-Deoxy-D-ribose 1-phosphate (R02557, EC 2.4.2.1). Catalysed by purine-nucleoside phosphorylase: deoD.
